The Consensus Genome-Scale Metabolic Model of Yeast (hongzhonglu/digital_cell_course): Glycosylphosphatidylinositol (gpi)-anchor biosynthesis
Organism: Saccharomyces cerevisiae S288C
3 reactions and 3 genes.

1. GPI-anchor assembly, step 2 (r_0518), EC 3.5.1.89
   6-(N-acetyl-alpha-D-glucosaminyl)-1-phosphatidyl-1D-myo-inositol + H2O <-> 6-(alpha-D-glucosaminyl)-1-phosphatidyl-1D-myo-inositol + acetate + H+  (endoplasmic reticulum)
   Genes: GPI12
   Evidence: PMID 10085243
   Note: alternative MetaNetX ID MNXR95258 (PR #220) | KEGG ID curated (PR #220)

2. GPI-anchor assembly, step 6 (r_0520), EC 2.-.-.-
   6-O-[alpha-D-mannosyl-(1->4)-alpha-D-glucosaminyl]-O-acyl-1-phosphatidyl-1D-myo-inositol + phosphatidylethanolamine backbone <-> 6-O-{2-O-[(2-aminoethyl)phosphoryl]-alpha-D-mannosyl-(1->4)-alpha-D-glucosaminyl}-O-acyl-1-phosphatidyl-1D-myo-inositol  (endoplasmic reticulum)
   Genes: MCD4
   Evidence: PMID 11102867

3. GPI mannosyltransferase 4 (EC 2.4.1.-) (GPI mannosyltransferase IV) (GPI-MT-IV) (r_4322)
   dolichyl D-mannosyl phosphate + G00149 <-> dolichyl phosphate + H+ + G00140  (endoplasmic reticulum)
   Genes: SMP3
   Note: added after new annotation (PR #142)

Genes: GPI12, MCD4, SMP3